Transport, Inner Membrane in Escherichia coli str. K-12 substr. MG1655 (part 2 of 2)
Subsystem of tyr_ana (SBRG/MetPath), a genome-scale metabolic model of Escherichia coli str. K-12 substr. MG1655. It holds 332 reactions and 248 genes.

- Myo-Inositol [periplasm] + Sodium [periplasm] -> Myo-Inositol [cytosol] + Sodium [cytosol]. Na+/myo-inositol symporter (periplasm), encoded by yidK.
- H+ [periplasm] + Inosine [periplasm] -> H+ [cytosol] + Inosine [cytosol]. Inosine transport in via proton symport (periplasm), encoded by nupG.
- H+ [periplasm] + Inosine [periplasm] <-> H+ [cytosol] + Inosine [cytosol]. Inosine transport in via proton symport (periplasm), encoded by xapB.
- ATP [cytosol] + H2O [cytosol] + Isethionic acid [periplasm] -> ADP [cytosol] + H+ [cytosol] + Isethionic acid [cytosol] + Phosphate [cytosol]. Isethionate transport via ABC system (periplasm), encoded by (tauA and tauB and tauC) or (ssuA and ssuB and ssuC).
- ATP [cytosol] + H2O [cytosol] + KDO(2)-lipid IV(A) [cytosol] -> ADP [cytosol] + H+ [cytosol] + Phosphate [cytosol] + KDO(2)-lipid IV(A) [periplasm]. KDO(2)-lipid IV A transport via ABC system (periplasm), encoded by msbA.
- H+ [periplasm] + L-Lactate [periplasm] <-> H+ [cytosol] + L-Lactate [cytosol]. L-lactate reversible transport via proton symport (periplasm), encoded by lldP or glcA.
- L-alanine-D-glutamate [periplasm] + H+ [periplasm] -> L-alanine-D-glutamate [cytosol] + H+ [cytosol]. L-alanyl-D-glutamate transport in via proton symport (periplasm), encoded by dtpA or dtpB or dtpC or dtpD.
- L-alanine-L-glutamate [periplasm] + H+ [periplasm] -> L-alanine-L-glutamate [cytosol] + H+ [cytosol]. L-alanyl-L-glutamate transport in via proton symport (periplasm), encoded by dtpA or dtpB or dtpC or dtpD.
- ATP [cytosol] + H2O [cytosol] + L-Leucine [periplasm] -> ADP [cytosol] + H+ [cytosol] + L-Leucine [cytosol] + Phosphate [cytosol]. L-leucine transport via ABC system (periplasm), encoded by (livF and livG and livH and livJ and livM) or (livF and livG and livH and livK and livM).
- H+ [periplasm] + L-Leucine [periplasm] <-> H+ [cytosol] + L-Leucine [cytosol]. L-leucine reversible transport via proton symport (periplasm), encoded by brnQ.
- H+ [periplasm] + Lipoate [periplasm] -> H+ [cytosol] + Lipoate [cytosol]. Lipoate transport via proton symport (periplasm), no gene assigned.
- H+ [periplasm] + L-Lyxose [periplasm] -> H+ [cytosol] + L-Lyxose [cytosol]. L-Lyxose transport via proton symport (periplasm), encoded by rhaT.
- 2 H+ [periplasm] + D-Malate [periplasm] -> 2 H+ [cytosol] + D-Malate [cytosol]. D-Malate transport via proton symport (2 H) (periplasm), encoded by dctA.
- ATP [cytosol] + H2O [cytosol] + Maltohexaose [periplasm] -> ADP [cytosol] + H+ [cytosol] + Maltohexaose [cytosol] + Phosphate [cytosol]. Maltohexaose transport via ABC system (periplasm), encoded by malE and malF and malG and malK.
- ATP [cytosol] + H2O [cytosol] + Maltopentaose [periplasm] -> ADP [cytosol] + H+ [cytosol] + Maltopentaose [cytosol] + Phosphate [cytosol]. Maltopentaose transport via ABC system (periplasm), encoded by malE and malF and malG and malK.
- ATP [cytosol] + H2O [cytosol] + Maltotriose [periplasm] -> ADP [cytosol] + H+ [cytosol] + Maltotriose [cytosol] + Phosphate [cytosol]. Maltotriose transport via ABC system (periplasm) (EC 3.6.3), encoded by malE and malF and malG and malK.
- ATP [cytosol] + H2O [cytosol] + Maltotetraose [periplasm] -> ADP [cytosol] + H+ [cytosol] + Maltotetraose [cytosol] + Phosphate [cytosol]. Maltotetraose transport via ABC system (periplasm) (EC 3.6.3), encoded by malE and malF and malG and malK.
- ATP [cytosol] + H2O [cytosol] + Maltose [periplasm] -> ADP [cytosol] + H+ [cytosol] + Maltose [cytosol] + Phosphate [cytosol]. Maltose transport via ABC system (periplasm) (EC 3.6.3.19), encoded by malE and malF and malG and malK.
- Phosphoenolpyruvate [cytosol] + Maltose [periplasm] -> Maltose 6'-phosphate [cytosol] + Pyruvate [cytosol]. Maltose transport via PEP:Pyr PTS (periplasm), encoded by crr and malX and ptsH and ptsI.
- 2 Phosphate [cytosol] + D-Mannose 6-phosphate [periplasm] -> D-Mannose 6-phosphate [cytosol] + 2 Phosphate [periplasm]. Mannose-6-phosphate transport via phosphate antiport (periplasm), encoded by uhpT.
- Phosphoenolpyruvate [cytosol] + 2(alpha-D-Mannosyl)-D-glycerate [periplasm] -> 2(alpha-D-Mannosyl-6-phosphate)-D-glycerate [cytosol] + Pyruvate [cytosol]. 2-O-alpha-mannosyl-D-glycerate transport via PEP:Pyr PTS (periplasm), encoded by mngA and ptsH and ptsI.
- Phosphoenolpyruvate [cytosol] + D-Mannose [periplasm] -> D-Mannose 6-phosphate [cytosol] + Pyruvate [cytosol]. D-mannose transport via PEP:Pyr PTS (periplasm), encoded by manX and manY and manZ and ptsH and ptsI.
- Methanol [periplasm] <-> Methanol [cytosol]. Methanol reversible transport via diffusion (periplasm), spontaneous (no gene).
- ATP [cytosol] + H2O [cytosol] + D-Methionine [periplasm] -> ADP [cytosol] + H+ [cytosol] + D-Methionine [cytosol] + Phosphate [cytosol]. D-methionine transport via ABC system (periplasm), encoded by metI and metN and metQ.
- ATP [cytosol] + H2O [cytosol] + L-Methionine Sulfoxide [periplasm] -> ADP [cytosol] + H+ [cytosol] + L-Methionine Sulfoxide [cytosol] + Phosphate [cytosol]. L-methionine S-oxide transport via ABC system (periplasm), no gene assigned.
- ATP [cytosol] + H2O [cytosol] + L-methionine-R-sulfoxide [periplasm] -> ADP [cytosol] + H+ [cytosol] + L-methionine-R-sulfoxide [cytosol] + Phosphate [cytosol]. L-methionine R-oxide transport via ABC system (periplasm), no gene assigned.
- ATP [cytosol] + H2O [cytosol] + L-Methionine [periplasm] -> ADP [cytosol] + H+ [cytosol] + L-Methionine [cytosol] + Phosphate [cytosol]. L-methionine transport via ABC system (periplasm), encoded by metI and metN and metQ.
- H+ [periplasm] + S-Methyl-L-methionine [periplasm] -> H+ [cytosol] + S-Methyl-L-methionine [cytosol]. S-methylmethionine permease (periplasm), encoded by mmuP.
- Phosphoenolpyruvate [cytosol] + D-Mannitol [periplasm] -> D-Mannitol 1-phosphate [cytosol] + Pyruvate [cytosol]. Mannitol transport via PEP:Pyr PTS (periplasm), encoded by mtlA and ptsH and ptsI.
- H+ [periplasm] + Mn2+ [periplasm] -> H+ [cytosol] + Mn2+ [cytosol]. Manganese (Mn+2) transport in via proton symport (periplasm), encoded by mntH.
- ATP [cytosol] + H2O [cytosol] + Methanesulfonate [periplasm] -> ADP [cytosol] + H+ [cytosol] + Methanesulfonate [cytosol] + Phosphate [cytosol]. Methanesulfonate transport via ABC system (periplasm), encoded by ssuA and ssuB and ssuC.
- Nicotinate [periplasm] -> Nicotinate [cytosol]. Nicotinic acid uptake (periplasm), no gene assigned.
- NMN [periplasm] -> NMN [cytosol]. NMN permease (periplasm), encoded by pnuC.
- H2O [cytosol] + NMN [periplasm] -> H+ [cytosol] + Nicotinamide [cytosol] + Alpha-D-Ribose 5-phosphate [cytosol]. NMN transport via NMN glycohydrolase (periplasm) (EC 3.2.2.14), no gene assigned.
- 2 H+ [periplasm] + Orotate [periplasm] -> 2 H+ [cytosol] + Orotate [cytosol]. Orotate transport via proton symport (2 H) (periplasm), encoded by dctA.
- ATP [cytosol] + H2O [cytosol] + 1,2-didodecanoyl-sn-glycerol 3-phosphate [cytosol] -> ADP [cytosol] + H+ [cytosol] + Phosphate [cytosol] + 1,2-didodecanoyl-sn-glycerol 3-phosphate [periplasm]. Phosphatidate transport via ABC system (n-C12:0, periplasm), encoded by msbA.
- ATP [cytosol] + H2O [cytosol] + 1,2-ditetradecanoyl-sn-glycerol 3-phosphate [cytosol] -> ADP [cytosol] + H+ [cytosol] + Phosphate [cytosol] + 1,2-ditetradecanoyl-sn-glycerol 3-phosphate [periplasm]. Phosphatidate transport via ABC system (n-C14:0, periplasm), encoded by msbA.
- ATP [cytosol] + H2O [cytosol] + 1,2-ditetradec-7-enoyl-sn-glycerol 3-phosphate [cytosol] -> ADP [cytosol] + H+ [cytosol] + Phosphate [cytosol] + 1,2-ditetradec-7-enoyl-sn-glycerol 3-phosphate [periplasm]. Phosphatidate transport via ABC system (n-C14:1, periplasm), encoded by msbA.
- ATP [cytosol] + H2O [cytosol] + 1,2-dihexadecanoyl-sn-glycerol 3-phosphate [cytosol] -> ADP [cytosol] + H+ [cytosol] + Phosphate [cytosol] + 1,2-dihexadecanoyl-sn-glycerol 3-phosphate [periplasm]. Phosphatidate transport via ABC system (n-C16:0, periplasm), encoded by msbA.
- ATP [cytosol] + H2O [cytosol] + 1,2-dihexadec-9-enoyl-sn-glycerol 3-phosphate [cytosol] -> ADP [cytosol] + H+ [cytosol] + Phosphate [cytosol] + 1,2-dihexadec-9-enoyl-sn-glycerol 3-phosphate [periplasm]. Phosphatidate transport via ABC system (n-C16:1, periplasm), encoded by msbA.
- ATP [cytosol] + H2O [cytosol] + 1,2-dioctadecanoyl-sn-glycerol 3-phosphate [cytosol] -> ADP [cytosol] + H+ [cytosol] + Phosphate [cytosol] + 1,2-dioctadecanoyl-sn-glycerol 3-phosphate [periplasm]. Phosphatidate transport via ABC system (n-C18:0, periplasm), encoded by msbA.
- ATP [cytosol] + H2O [cytosol] + 1,2-dioctadec-11-enoyl-sn-glycerol 3-phosphate [cytosol] -> ADP [cytosol] + H+ [cytosol] + Phosphate [cytosol] + 1,2-dioctadec-11-enoyl-sn-glycerol 3-phosphate [periplasm]. Phosphatidate transport via ABC system (n-C18:1, periplasm), encoded by msbA.
- H+ [periplasm] + Phenylacetaldehyde [periplasm] <-> H+ [cytosol] + Phenylacetaldehyde [cytosol]. Phenylacetaldehyde reversible transport via proton symport (periplasm), no gene assigned.
- ATP [cytosol] + H2O [cytosol] + Phosphatidylethanolamine (didodecanoyl, n-C12:0) [cytosol] -> ADP [cytosol] + H+ [cytosol] + Phosphate [cytosol] + Phosphatidylethanolamine (didodecanoyl, n-C12:0) [periplasm]. Phosphatidylethanolamine transport via ABC system (n-C12:0, periplasm), encoded by msbA.
- ATP [cytosol] + H2O [cytosol] + Phosphatidylethanolamine (ditetradecanoyl, n-C14:0) [cytosol] -> ADP [cytosol] + H+ [cytosol] + Phosphate [cytosol] + Phosphatidylethanolamine (ditetradecanoyl, n-C14:0) [periplasm]. Phosphatidylethanolamine transport via ABC system (n-C14:0, periplasm), encoded by msbA.
- ATP [cytosol] + H2O [cytosol] + Phosphatidylethanolamine (ditetradec-7-enoyl, n-C14:1) [cytosol] -> ADP [cytosol] + H+ [cytosol] + Phosphate [cytosol] + Phosphatidylethanolamine (ditetradec-7-enoyl, n-C14:1) [periplasm]. Phosphatidylethanolamine transport via ABC system (n-C14:1, periplasm), encoded by msbA.
- ATP [cytosol] + H2O [cytosol] + Phosphatidylethanolamine (dihexadecanoyl, n-C16:0) [cytosol] -> ADP [cytosol] + H+ [cytosol] + Phosphate [cytosol] + Phosphatidylethanolamine (dihexadecanoyl, n-C16:0) [periplasm]. Phosphatidylethanolamine transport via ABC system (n-C16:0, periplasm), encoded by msbA.
- ATP [cytosol] + H2O [cytosol] + Phosphatidylethanolamine (dihexadec-9enoyl, n-C16:1) [cytosol] -> ADP [cytosol] + H+ [cytosol] + Phosphate [cytosol] + Phosphatidylethanolamine (dihexadec-9enoyl, n-C16:1) [periplasm]. Phosphatidylethanolamine transport via ABC system (n-C16:1, periplasm), encoded by msbA.
- ATP [cytosol] + H2O [cytosol] + Phosphatidylethanolamine (dioctadecanoyl, n-C18:0) [cytosol] -> ADP [cytosol] + H+ [cytosol] + Phosphate [cytosol] + Phosphatidylethanolamine (dioctadecanoyl, n-C18:0) [periplasm]. Phosphatidylethanolamine transport via ABC system (n-C18:0, periplasm), encoded by msbA.
- ATP [cytosol] + H2O [cytosol] + Phosphatidylethanolamine (dioctadec-11-enoyl, n-C18:1) [cytosol] -> ADP [cytosol] + H+ [cytosol] + Phosphate [cytosol] + Phosphatidylethanolamine (dioctadec-11-enoyl, n-C18:1) [periplasm]. Phosphatidylethanolamine transport via ABC system (n-C18:1, periplasm), encoded by msbA.
- ATP [cytosol] + H2O [cytosol] + Phosphatidylglycerol (didodecanoyl, n-C12:0) [cytosol] -> ADP [cytosol] + H+ [cytosol] + Phosphate [cytosol] + Phosphatidylglycerol (didodecanoyl, n-C12:0) [periplasm]. Phosphatidylglycerol transport via ABC system (n-C12:0, periplasm), encoded by msbA.
- ATP [cytosol] + H2O [cytosol] + Phosphatidylglycerol (ditetradecanoyl, n-C14:0) [cytosol] -> ADP [cytosol] + H+ [cytosol] + Phosphate [cytosol] + Phosphatidylglycerol (ditetradecanoyl, n-C14:0) [periplasm]. Phosphatidylglycerol transport via ABC system (n-C14:0, periplasm), encoded by msbA.
- ATP [cytosol] + H2O [cytosol] + Phosphatidylglycerol (ditetradec-7-enoyl, n-C14:1) [cytosol] -> ADP [cytosol] + H+ [cytosol] + Phosphate [cytosol] + Phosphatidylglycerol (ditetradec-7-enoyl, n-C14:1) [periplasm]. Phosphatidylglycerol transport via ABC system (n-C14:1, periplasm), encoded by msbA.
- ATP [cytosol] + H2O [cytosol] + Phosphatidylglycerol (dihexadecanoyl, n-C16:0) [cytosol] -> ADP [cytosol] + H+ [cytosol] + Phosphate [cytosol] + Phosphatidylglycerol (dihexadecanoyl, n-C16:0) [periplasm]. Phosphatidylglycerol transport via ABC system (n-C16:0, periplasm), encoded by msbA.
- ATP [cytosol] + H2O [cytosol] + Phosphatidylglycerol (dihexadec-9-enoyl, n-C16:1) [cytosol] -> ADP [cytosol] + H+ [cytosol] + Phosphate [cytosol] + Phosphatidylglycerol (dihexadec-9-enoyl, n-C16:1) [periplasm]. Phosphatidylglycerol transport via ABC system (n-C16:1, periplasm), encoded by msbA.
- ATP [cytosol] + H2O [cytosol] + Phosphatidylglycerol (dioctadecanoyl, n-C18:0) [cytosol] -> ADP [cytosol] + H+ [cytosol] + Phosphate [cytosol] + Phosphatidylglycerol (dioctadecanoyl, n-C18:0) [periplasm]. Phosphatidylglycerol transport via ABC system (n-C18:0, periplasm), encoded by msbA.
- ATP [cytosol] + H2O [cytosol] + Phosphatidylglycerol (dioctadec-11-enoyl, n-C18:1) [cytosol] -> ADP [cytosol] + H+ [cytosol] + Phosphate [cytosol] + Phosphatidylglycerol (dioctadec-11-enoyl, n-C18:1) [periplasm]. Phosphatidylglycerol transport via ABC system (n-C18:1, periplasm), encoded by msbA.
- ATP [cytosol] + H2O [cytosol] + Phosphatidylglycerophosphate (didodecanoyl, n-C12:0) [cytosol] -> ADP [cytosol] + H+ [cytosol] + Phosphate [cytosol] + Phosphatidylglycerophosphate (didodecanoyl, n-C12:0) [periplasm]. Phosphatidylglycerophosphate transport via ABC system (n-C12:0, periplasm), encoded by msbA.
- ATP [cytosol] + H2O [cytosol] + Phosphatidylglycerophosphate (ditetradecanoyl, n-C14:0) [cytosol] -> ADP [cytosol] + H+ [cytosol] + Phosphate [cytosol] + Phosphatidylglycerophosphate (ditetradecanoyl, n-C14:0) [periplasm]. Phosphatidylglycerophosphate transport via ABC system (n-C14:0, periplasm), encoded by msbA.
- ATP [cytosol] + H2O [cytosol] + Phosphatidylglycerophosphate (ditetradec-7-enoyl, n-C14:1) [cytosol] -> ADP [cytosol] + H+ [cytosol] + Phosphate [cytosol] + Phosphatidylglycerophosphate (ditetradec-7-enoyl, n-C14:1) [periplasm]. Phosphatidylglycerophosphate transport via ABC system (n-C14:1, periplasm), encoded by msbA.
- ATP [cytosol] + H2O [cytosol] + Phosphatidylglycerophosphate (dihexadecanoyl, n-C16:0) [cytosol] -> ADP [cytosol] + H+ [cytosol] + Phosphate [cytosol] + Phosphatidylglycerophosphate (dihexadecanoyl, n-C16:0) [periplasm]. Phosphatidylglycerophosphate transport via ABC system (n-C16:0, periplasm), encoded by msbA.
- ATP [cytosol] + H2O [cytosol] + Phosphatidylglycerophosphate (dihexadec-9-enoyl, n-C16:1) [cytosol] -> ADP [cytosol] + H+ [cytosol] + Phosphate [cytosol] + Phosphatidylglycerophosphate (dihexadec-9-enoyl, n-C16:1) [periplasm]. Phosphatidylglycerophosphate transport via ABC system (n-C16:1, periplasm), encoded by msbA.
- ATP [cytosol] + H2O [cytosol] + Phosphatidylglycerophosphate (dioctadecanoyl, n-C18:0) [cytosol] -> ADP [cytosol] + H+ [cytosol] + Phosphate [cytosol] + Phosphatidylglycerophosphate (dioctadecanoyl, n-C18:0) [periplasm]. Phosphatidylglycerophosphate transport via ABC system (n-C18:0, periplasm), encoded by msbA.
- ATP [cytosol] + H2O [cytosol] + Phosphatidylglycerophosphate (dioctadec-11-enoyl, n-C18:1) [cytosol] -> ADP [cytosol] + H+ [cytosol] + Phosphate [cytosol] + Phosphatidylglycerophosphate (dioctadec-11-enoyl, n-C18:1) [periplasm]. Phosphatidylglycerophosphate transport via ABC system (n-C18:1, periplasm), encoded by msbA.
- ATP [cytosol] + H2O [cytosol] + Protoheme [cytosol] -> ADP [cytosol] + H+ [cytosol] + Phosphate [cytosol] + Protoheme [periplasm]. Protoheme transport via ABC system (periplasm) (EC 3.6.3.41), encoded by ccmA and ccmB and ccmC and ccmD and ccmE.
- H+ [periplasm] + L-Phenylalanine [periplasm] <-> H+ [cytosol] + L-Phenylalanine [cytosol]. L-phenylalanine reversible transport via proton symport (periplasm), encoded by yddG or aroP or pheP.
- Sodium [periplasm] + (R)-Pantothenate [periplasm] -> Sodium [cytosol] + (R)-Pantothenate [cytosol]. Pantothenate sodium symporter (periplasm), encoded by panF.
- Propanal [cytosol] <-> Propanal [periplasm]. Propanal transport via channel (periplasm), no gene assigned.
- Sodium [periplasm] + Propionate (n-C3:0) [periplasm] -> Sodium [cytosol] + Propionate (n-C3:0) [cytosol]. Na+/Propionate symporter (periplasm), encoded by putP.
- H+ [periplasm] + Phenylpropanoate [periplasm] <-> H+ [cytosol] + Phenylpropanoate [cytosol]. 3-phenylpropionate transport via proton symport, reversible (periplasm), encoded by hcaT.
- ATP [cytosol] + H2O [cytosol] + L-Prolinylglycine [periplasm] -> ADP [cytosol] + H+ [cytosol] + Phosphate [cytosol] + L-Prolinylglycine [cytosol]. L-Prolinylglycine (Pro-Gly) transport via ABC system (periplasm), encoded by dppA and dppB and dppC and dppD and dppF.
- ATP [cytosol] + H2O [cytosol] + L-Proline [periplasm] -> ADP [cytosol] + H+ [cytosol] + Phosphate [cytosol] + L-Proline [cytosol]. L-proline transport via ABC system (periplasm), encoded by proV and proW and proX.
- H+ [periplasm] + L-Proline [periplasm] <-> H+ [cytosol] + L-Proline [cytosol]. L-proline reversible transport via proton symport (periplasm), encoded by proP.
- Sodium [periplasm] + L-Proline [periplasm] -> Sodium [cytosol] + L-Proline [cytosol]. Na+/Proline-L symporter (periplasm), encoded by putP.
- H+ [periplasm] + Psicoselysine [periplasm] -> H+ [cytosol] + Psicoselysine [cytosol]. Psicoselysine transport via proton symport (periplasm), encoded by frlA.
- ATP [cytosol] + H2O [cytosol] + Putrescine [periplasm] -> ADP [cytosol] + H+ [cytosol] + Phosphate [cytosol] + Putrescine [cytosol]. Putrescine transport via ABC system (periplasm) (EC 3.6.3.31), encoded by (potF and potG and potH and potI) or (potA and potB and potC and potD) or (ydcS and ydcT and ydcU and ydcV).
- Ornithine [cytosol] + Putrescine [periplasm] <-> Putrescine [cytosol] + Ornithine [periplasm]. Putrescine/ornithine antiporter (periplasm), encoded by potE.
- Ornithine [cytosol] + L-Arginine [periplasm] <-> L-Arginine [cytosol] + Ornithine [periplasm]. Arginine/ornithine antiporter (periplasm), encoded by ydgI.
- Agmatine [cytosol] + L-Arginine [periplasm] <-> L-Arginine [cytosol] + Agmatine [periplasm]. Arginine/agmatine antiport (periplasm), encoded by adiC.
- L-Arginine [cytosol] + H+ [periplasm] -> H+ [cytosol] + L-Arginine [periplasm]. L-arginine transport out via proton antiport (cytoplasm to periplasm), encoded by argO.
- ATP [cytosol] + H2O [cytosol] + L-Arginine [periplasm] -> ADP [cytosol] + L-Arginine [cytosol] + H+ [cytosol] + Phosphate [cytosol]. L-arginine transport via ABC system (periplasm) (EC 3.6.3.21), encoded by (argT and hisM and hisP and hisQ) or (artI and artJ and artM and artP and artQ).
- ATP [cytosol] + H2O [cytosol] + Ornithine [periplasm] -> ADP [cytosol] + H+ [cytosol] + Ornithine [cytosol] + Phosphate [cytosol]. Ornithine transport via ABC system (periplasm) (EC 3.6.3.21), encoded by argT and hisM and hisP and hisQ.
- H+ [periplasm] + Putrescine [periplasm] -> H+ [cytosol] + Putrescine [cytosol]. Putrescine transport in via proton symport, encoded by puuP or potE.
- Pyridoxamine [periplasm] -> Pyridoxamine [cytosol]. Pyridoxamine import, no gene assigned.
- Pyridoxine [periplasm] -> Pyridoxine [cytosol]. Pyridoxine import, no gene assigned.
- Pyridoxal [periplasm] -> Pyridoxal [cytosol]. Pyridoxal import, no gene assigned.
- Quinate [periplasm] <-> Quinate [cytosol]. Quinate transport (periplasm), no gene assigned.
- ATP [cytosol] + H2O [cytosol] + D-Ribose [periplasm] -> ADP [cytosol] + H+ [cytosol] + Phosphate [cytosol] + D-Ribose [cytosol]. D-ribose transport via ABC system (periplasm) (EC 3.6.3.17), encoded by (yjfF and ytfQ and ytfR and ytfT) or (rbsA and rbsB and rbsC and rbsD) or (alsA and alsB and alsC).
- H+ [periplasm] + L-Rhamnose [periplasm] -> H+ [cytosol] + L-Rhamnose [cytosol]. L-rhamnose transport via proton symport (periplasm), encoded by rhaT.
- Phosphoenolpyruvate [cytosol] + D-Sorbitol [periplasm] -> Pyruvate [cytosol] + D-Sorbitol 6-phosphate [cytosol]. D-sorbitol transport via PEP:Pyr PTS (periplasm), encoded by ptsH and ptsI and srlA and srlB and srlE.
- H+ [periplasm] + L-Serine [periplasm] <-> H+ [cytosol] + L-Serine [cytosol]. L-serine reversible transport via proton symport (periplasm), encoded by sdaC or tdcC.
- Sodium [periplasm] + L-Serine [periplasm] -> Sodium [cytosol] + L-Serine [cytosol]. L-serine via sodium symport (periplasm), encoded by sstT.
- H+ [periplasm] + Shikimate [periplasm] -> H+ [cytosol] + Shikimate [cytosol]. Shikimate transport in via proton symport (periplasm), encoded by shiA.
- Phosphoenolpyruvate [cytosol] + Sucrose [periplasm] -> Pyruvate [cytosol] + Sucrose 6-phosphate [cytosol]. Sucrose transport via PEP:Pyr  (periplasm), encoded by crr and murP and ptsH and ptsI.
- ATP [cytosol] + H2O [cytosol] + Sulfoacetate [periplasm] -> ADP [cytosol] + H+ [cytosol] + Phosphate [cytosol] + Sulfoacetate [cytosol]. Sulfoacetate transport via ABC system (periplasm), encoded by ssuA and ssuB and ssuC.
- 3 H+ [periplasm] + D-tartrate [periplasm] -> 3 H+ [cytosol] + D-tartrate [cytosol]. D-tartrate transport via proton symport (3 H) (periplasm), encoded by dcuB.
- ATP [cytosol] + H2O [cytosol] + Taurine [periplasm] -> ADP [cytosol] + H+ [cytosol] + Phosphate [cytosol] + Taurine [cytosol]. Taurine transport via ABC system (periplasm) (EC 3.6.3.36), encoded by tauA and tauB and tauC.
- Fused thiol:disulfide interchange protein (reduced) [cytosol] + Protein disulfide isomerase II (oxidized) [periplasm] -> Fused thiol:disulfide interchange protein (oxidized) [cytosol] + Protein disulfide isomerase II (reduced) [periplasm]. Thiol:disulfide reductase (DsbC), encoded by dsbC and dsbD.
- Fused thiol:disulfide interchange protein (reduced) [cytosol] + Periplasmic disulfide isomerase/thiol-disulphide oxidase (oxidized) [periplasm] -> Fused thiol:disulfide interchange protein (oxidized) [cytosol] + Periplasmic disulfide isomerase/thiol-disulphide oxidase (reduced) [periplasm]. Thiol:disulfide reductase (DsbG), encoded by dsbD and dsbG.
- H+ [periplasm] + Thymidine [periplasm] -> H+ [cytosol] + Thymidine [cytosol]. Thymidine transport in via proton symport (periplasm), encoded by nupC or nupG.
- H+ [periplasm] + Thymidine [periplasm] <-> H+ [cytosol] + Thymidine [cytosol]. Thymidine transport in via proton symport (periplasm), encoded by xapB.
- ATP [cytosol] + H2O [cytosol] + Thiamin [periplasm] -> ADP [cytosol] + H+ [cytosol] + Phosphate [cytosol] + Thiamin [cytosol]. Thiamine transport via ABC system (periplasm), encoded by thiB and thiP and thiQ.
- Thymine [cytosol] + H+ [periplasm] -> H+ [cytosol] + Thymine [periplasm]. Thymine transport out via proton antiport (periplasm), no gene assigned.
- Phosphoenolpyruvate [cytosol] + Trehalose [periplasm] -> Pyruvate [cytosol] + Alpha,alpha'-Trehalose 6-phosphate [cytosol]. Trehalose transport via PEP:Pyr PTS (periplasm) (EC 2.7.1.69), encoded by crr and ptsH and ptsI and treB.
- H+ [periplasm] + L-Tryptophan [periplasm] <-> H+ [cytosol] + L-Tryptophan [cytosol]. L-tryptophan reversible transport via proton symport (periplasm), encoded by mtr or tnaB or yddG or aroP.
- H+ [periplasm] + L-Tyrosine [periplasm] <-> H+ [cytosol] + L-Tyrosine [cytosol]. L-tyrosine reversible transport via proton symport (periplasm), encoded by yddG or tyrP or aroP or pheP.
- H+ [periplasm] + Uracil [periplasm] -> H+ [cytosol] + Uracil [cytosol]. Uracil transport in via proton symport (periplasm), encoded by uraA.
- H+ [periplasm] + Uracil [periplasm] <-> H+ [cytosol] + Uracil [cytosol]. Uracil transport in via proton symport (periplasm), encoded by rutG.
- Urea [periplasm] <-> Urea [cytosol]. Urea transport via facilitate diffusion (periplasm), encoded by glpF.
- H+ [periplasm] + Uridine [periplasm] -> H+ [cytosol] + Uridine [cytosol]. Uridine transport in via proton symport (periplasm), encoded by nupC or nupG.
- H+ [periplasm] + Uridine [periplasm] <-> H+ [cytosol] + Uridine [cytosol]. Uridine transport in via proton symport (periplasm), encoded by xapB.
- ATP [cytosol] + H2O [cytosol] + L-Valine [periplasm] -> ADP [cytosol] + H+ [cytosol] + Phosphate [cytosol] + L-Valine [cytosol]. L-valine transport via ABC system (periplasm), encoded by livF and livG and livH and livJ and livM.
- H+ [periplasm] + L-Valine [periplasm] <-> H+ [cytosol] + L-Valine [cytosol]. L-valine reversible transport via proton symport (periplasm), encoded by brnQ or (ygaH and ygaZ).
- H+ [periplasm] + Xanthine [periplasm] -> H+ [cytosol] + Xanthine [cytosol]. Xanthine transport in via proton symport (periplasm), encoded by xanP or xanQ.
- Xanthine [periplasm] <-> Xanthine [cytosol]. Xanthine reversible transport (periplasm), no gene assigned.
- H+ [periplasm] + Xanthosine [periplasm] <-> H+ [cytosol] + Xanthosine [cytosol]. Xanthosine transport via proton symport (periplasm), encoded by xapB.
- H+ [periplasm] + L-Xylulose [periplasm] -> H+ [cytosol] + L-Xylulose [cytosol]. L-xylulose transport in via proton symport (periplasm), encoded by yiaM and yiaN and yiaO.
- ATP [cytosol] + H2O [cytosol] + D-Xylose [periplasm] -> ADP [cytosol] + H+ [cytosol] + Phosphate [cytosol] + D-Xylose [cytosol]. D-xylose transport via ABC system (periplasm), encoded by xylF and xylG and xylH.
- H+ [periplasm] + D-Xylose [periplasm] -> H+ [cytosol] + D-Xylose [cytosol]. D-xylose transport in via proton symport (periplasm), encoded by xylE.
- ATP [cytosol] + H2O [cytosol] + L-Arabinose [periplasm] -> ADP [cytosol] + L-Arabinose [cytosol] + H+ [cytosol] + Phosphate [cytosol]. L-arabinose transport via ABC system (periplasm) (EC 3.6.3.17), encoded by araF and araG and araH.
- L-Arabinose [periplasm] + H+ [periplasm] <-> L-Arabinose [cytosol] + H+ [cytosol]. L-arabinose transport via proton symport (periplasm), encoded by araE.
- L-Arabinose [cytosol] + H+ [periplasm] -> H+ [cytosol] + L-Arabinose [periplasm]. L-arabinose transport via proton antiport (periplasm), encoded by ydeA.
- 1,5-Diaminopentane [cytosol] + H+ [periplasm] + L-Lysine [periplasm] -> H+ [cytosol] + L-Lysine [cytosol] + 1,5-Diaminopentane [periplasm]. Lysine/Cadaverine antiporter (periplasm), encoded by cadB.
- L-Lysine [cytosol] + H+ [periplasm] -> H+ [cytosol] + L-Lysine [periplasm]. L-lysine transport out via proton antiport (cytoplasm to periplasm), encoded by argO.
- ATP [cytosol] + H2O [cytosol] + L-Lysine [periplasm] -> ADP [cytosol] + H+ [cytosol] + L-Lysine [cytosol] + Phosphate [cytosol]. L-lysine transport via ABC system (periplasm) (EC 3.6.3.21), encoded by argT and hisM and hisP and hisQ.
- H+ [periplasm] + L-Lysine [periplasm] -> H+ [cytosol] + L-Lysine [cytosol]. L-lysine transport in via proton symport (periplasm), encoded by lysP.
- Citrate [cytosol] + H+ [periplasm] -> H+ [cytosol] + Citrate [periplasm]. Citrate transport out via proton antiport (periplasm), no gene assigned.
- Succinate [cytosol] + Citrate [periplasm] -> Citrate [cytosol] + Succinate [periplasm]. Citrate transport via succinate antiport (periplasm), encoded by citT.
- 2 H+ [periplasm] + Succinate [periplasm] -> 2 H+ [cytosol] + Succinate [cytosol]. Succinate transport via proton symport (2 H) (periplasm), encoded by dctA.
- Succinate [cytosol] + L-Aspartate [periplasm] -> L-Aspartate [cytosol] + Succinate [periplasm]. Succinate:aspartate antiporter (periplasm), encoded by dcuA or dcuB or dcuC. Closed in the default model.
- 3 H+ [periplasm] + Succinate [periplasm] -> 3 H+ [cytosol] + Succinate [cytosol]. Succintate transport via proton symport (3 H) (periplasm), encoded by dcuB or dcuA.
- Succinate [cytosol] + H+ [periplasm] -> H+ [cytosol] + Succinate [periplasm]. Succinate transport out via proton antiport (periplasm), no gene assigned.
- Succinate [cytosol] + L-tartrate [periplasm] <-> L-tartrate [cytosol] + Succinate [periplasm]. Tartrate/succinate antiporter (periplasm), encoded by ttdT.
- Succinate [cytosol] + Fumarate [periplasm] -> Fumarate [cytosol] + Succinate [periplasm]. Succinate:fumarate antiporter (periplasm), encoded by dcuB or dcuC or dcuA. Closed in the default model.
- Succinate [cytosol] + L-Malate [periplasm] -> L-Malate [cytosol] + Succinate [periplasm]. Succinate:malate antiporter (periplasm), encoded by dcuA or dcuB or dcuC. Closed in the default model.
- L-Malate [cytosol] + H+ [periplasm] -> H+ [cytosol] + L-Malate [periplasm]. L-malate transport out via proton antiport (periplasm), no gene assigned.
- 2 H+ [periplasm] + L-Malate [periplasm] -> 2 H+ [cytosol] + L-Malate [cytosol]. Malate transport via proton symport (2 H) (periplasm), encoded by dctA.
- 3 H+ [periplasm] + L-Malate [periplasm] -> 3 H+ [cytosol] + L-Malate [cytosol]. Malate transport via proton symport (3 H) (periplasm), encoded by dcuB or dcuA.
- Succinate [cytosol] + D-tartrate [periplasm] -> D-tartrate [cytosol] + Succinate [periplasm]. Succinate:D-tartrate antiporter (periplasm), encoded by dcuB. Closed in the default model.
- ATP [cytosol] + H2O [cytosol] + D-Carnitine [periplasm] -> ADP [cytosol] + D-Carnitine [cytosol] + H+ [cytosol] + Phosphate [cytosol]. D-carnitine transport via ABC system (periplasm), encoded by proV and proW and proX.
- D-Carnitine [periplasm] + H+ [periplasm] <-> D-Carnitine [cytosol] + H+ [cytosol]. D-carnitine outward transport (H+ antiport), encoded by proP.
- D-Carnitine [cytosol] + L-Carnitine [periplasm] -> L-Carnitine [cytosol] + D-Carnitine [periplasm]. L-carnitine/D-carnitine antiporter (periplasm), encoded by caiT.
- ATP [cytosol] + L-Cysteine [cytosol] + H2O [cytosol] -> ADP [cytosol] + H+ [cytosol] + Phosphate [cytosol] + L-Cysteine [periplasm]. L-cysteine export via ABC system (cytoplasm to periplasm) (EC 3.6.3.21), encoded by cydC and cydD.
- ATP [cytosol] + H2O [cytosol] + L-Cysteine [periplasm] -> ADP [cytosol] + L-Cysteine [cytosol] + H+ [cytosol] + Phosphate [cytosol]. L-cysteine uptake via ABC system (periplasm) (EC 3.6.3.21), no gene assigned.
- L-Cysteine [cytosol] -> L-Cysteine [periplasm]. L-cysteine export via facilitated transport, encoded by eamB or eamA.
- Formate [periplasm] + H+ [periplasm] -> Formate [cytosol] + H+ [cytosol]. Formate transport via proton symport (uptake only, periplasm), encoded by focA or focB.
- Formate [cytosol] -> Formate [periplasm]. Formate transport via diffusion (cytoplasm to periplasm), encoded by focA or focB.
- ATP [cytosol] + Reduced glutathione [cytosol] + H2O [cytosol] -> ADP [cytosol] + H+ [cytosol] + Phosphate [cytosol] + Reduced glutathione [periplasm]. Glutathione export via ABC system (cytoplasm to periplasm), encoded by cydC and cydD.
- ATP [cytosol] + H2O [cytosol] + Reduced glutathione [periplasm] -> ADP [cytosol] + Reduced glutathione [cytosol] + H+ [cytosol] + Phosphate [cytosol]. Reduced glutathione via ABC system (periplasm), encoded by gsiA and gsiB and gsiC and gsiD.
- H+ [cytosol] + Indole [cytosol] -> H+ [periplasm] + Indole [periplasm]. Indole transport via proton symport, irreversible (periplasm), encoded by (acrE and acrF) and tolC.
- H+ [periplasm] + Indole [periplasm] <-> H+ [cytosol] + Indole [cytosol]. Indole transport via proton symport, reversible (periplasm), encoded by mtr.
- Lactose [cytosol] + H+ [periplasm] -> H+ [cytosol] + Lactose [periplasm]. Lactose transport via proton aniport (periplasm), encoded by setB or setA or ydeA.
- H+ [periplasm] + Lactose [periplasm] <-> H+ [cytosol] + Lactose [cytosol]. Lactose transport via proton symport (periplasm), encoded by lacY.
- H+ [periplasm] + Melibiose [periplasm] -> H+ [cytosol] + Melibiose [cytosol]. Melibiose transport in via symport (periplasm), encoded by melB.
- Melibiose [cytosol] + H+ [periplasm] -> H+ [cytosol] + Melibiose [periplasm]. Melibiose transport in via antiport (periplasm), encoded by ydeA.
- ATP [cytosol] + H2O [cytosol] + Spermidine [periplasm] -> ADP [cytosol] + H+ [cytosol] + Phosphate [cytosol] + Spermidine [cytosol]. Spermidine transport via ABC system (periplasm) (EC 3.6.3.31), encoded by (potA and potB and potC and potD) or (ydcS and ydcT and ydcU and ydcV).
- Spermidine [cytosol] + H+ [periplasm] -> H+ [cytosol] + Spermidine [periplasm]. Spermidine transport out via proton antiport (periplasm), encoded by mdtI and mdtJ.
- ATP [cytosol] + H2O [cytosol] + L-Threonine [periplasm] -> ADP [cytosol] + H+ [cytosol] + Phosphate [cytosol] + L-Threonine [cytosol]. L-threonine transport via ABC system (periplasm), encoded by livF and livG and livH and livJ and livM.
- L-Threonine [cytosol] + H+ [periplasm] -> H+ [cytosol] + L-Threonine [periplasm]. L-threonine efflux transport via proton antiport (periplasm), encoded by rhtA or rhtC.
- H+ [periplasm] + L-Threonine [periplasm] <-> H+ [cytosol] + L-Threonine [cytosol]. L-threonine reversible transport via proton symport (periplasm), encoded by tdcC.
- Sodium [periplasm] + L-Threonine [periplasm] -> Sodium [cytosol] + L-Threonine [cytosol]. L-threonine  via sodium symport (periplasm), encoded by sstT.